A KEGG organism pathway
Organism: Escherichia coli APEC O78 (APEC) (Prokaryotes > Bacteria > Enterobacteria > Escherichia)
The steps and any description are KEGG's general ones. This genome's genes are matched to them by orthology.

[Reaction sequence 1]
Step 1: Acetyl-CoA + Oxaloacetate <=> Citrate. Citrate + CoA <=> Acetyl-CoA + H2O + Oxaloacetate (R00351, EC 2.3.3.1, 2.3.3.5). Catalysed by citrate synthase: APECO78_07125; 2-methylcitrate synthase: APECO78_05185.
Step 2: Citrate <=> cis-Aconitate. Citrate <=> cis-Aconitate + H2O (R01325, EC 4.2.1.3). Catalysed by aconitate hydratase: APECO78_10250; aconitate hydratase 2 / 2-methylisocitrate dehydratase: APECO78_04030.
Step 3: cis-Aconitate <=> Isocitrate. Isocitrate <=> cis-Aconitate + H2O (R01900, EC 4.2.1.3). Catalysed by aconitate hydratase: APECO78_10250; aconitate hydratase 2 / 2-methylisocitrate dehydratase: APECO78_04030.
Step 4: Isocitrate => Glyoxylate. Isocitrate <=> Succinate + Glyoxylate (R00479, EC 4.1.3.1). Catalysed by isocitrate/methylisocitrate lyase: APECO78_00820.
Step 5: Acetyl-CoA + Glyoxylate <=> (S)-Malate. (S)-Malate + CoA <=> Acetyl-CoA + H2O + Glyoxylate (R00472, EC 2.3.3.9). Catalysed by malate synthase: APECO78_00815, APECO78_18635.
Step 6: (S)-Malate <=> Oxaloacetate. (S)-Malate + NAD+ <=> Oxaloacetate + NADH + H+ (R00342, EC 1.1.1.37). Catalysed by malate dehydrogenase: APECO78_19995.

[Further reactions]
Acetyl-CoA => Acetoacetyl-CoA. 2 Acetyl-CoA <=> CoA + Acetoacetyl-CoA (R00238, EC 2.3.1.9). Catalysed by acetyl-CoA C-acetyltransferase: APECO78_14955, APECO78_17830.
(R)-Methylmalonyl-CoA <=> Succinyl-CoA (R00833, EC 5.4.99.2). Catalysed by methylmalonyl-CoA mutase: APECO78_18295.
2-Phosphoglycolate => Glycolate. 2-Phosphoglycolate + H2O <=> Glycolate + Orthophosphate (R01334, EC 3.1.3.18). Catalysed by phosphoglycolate phosphatase: APECO78_20715.
Glycolate + Oxygen <=> Glyoxylate + Hydrogen peroxide (R00475, EC 1.1.3.15). Catalysed by glycolate dehydrogenase FAD-linked subunit: APECO78_18655; glycolate dehydrogenase FAD-binding subunit: glcE (APECO78_18650); glycolate dehydrogenase iron-sulfur subunit: glcF (APECO78_18645).
Hydrogen peroxide => Oxygen. 2 Hydrogen peroxide <=> Oxygen + 2 H2O (R00009, EC 1.11.1.6). Catalysed by catalase: katE (APECO78_12490).
Glycine => L-Serine. 5,10-Methylenetetrahydrofolate + Glycine + H2O <=> Tetrahydrofolate + L-Serine (R00945, EC 2.1.2.1). Catalysed by glycine hydroxymethyltransferase: APECO78_16485.
Hydroxypyruvate => D-Glycerate. D-Glycerate + NAD+ <=> Hydroxypyruvate + NADH + H+ (R01388, EC 1.1.1.81). Catalysed by glyoxylate/hydroxypyruvate/2-ketogluconate reductase: APECO78_21575; glyoxylate/hydroxypyruvate reductase: APECO78_09135.
Hydroxypyruvate => D-Glycerate. D-Glycerate + NADP+ <=> Hydroxypyruvate + NADPH + H+ (R01392, EC 1.1.1.79, 1.1.1.81). Catalysed by glyoxylate/hydroxypyruvate/2-ketogluconate reductase: APECO78_21575; glyoxylate/hydroxypyruvate reductase: APECO78_09135.
Glycine => Ammonia. Glycine + Tetrahydrofolate + NAD+ <=> 5,10-Methylenetetrahydrofolate + Ammonia + CO2 + NADH + H+ (R01221, EC 1.4.1.27). Catalysed by glycine cleavage system P protein (glycine dehydrogenase): APECO78_18230; dihydrolipoyl dehydrogenase: APECO78_04020; glycine cleavage system T protein (aminomethyltransferase): APECO78_18240; glycine cleavage system H protein: APECO78_18235.
Glyoxylate => 2-Hydroxy-3-oxopropanoate. 2 Glyoxylate <=> 2-Hydroxy-3-oxopropanoate + CO2 (R00013, EC 4.1.1.47). Catalysed by tartronate-semialdehyde synthase: APECO78_06030.
Formate <=> CO2. Formate + NAD+ <=> H+ + CO2 + NADH (R00519, EC 1.17.1.9). Catalysed by formate dehydrogenase major subunit: APECO78_00220, APECO78_00225; formate dehydrogenase iron-sulfur subunit: APECO78_00215; formate dehydrogenase subunit gamma: APECO78_00210.
Oxalyl-CoA => Formyl-CoA. Oxalyl-CoA <=> Formyl-CoA + CO2 (R01908, EC 4.1.1.8). Catalysed by oxalyl-CoA decarboxylase: APECO78_15620.
Formyl-CoA => Oxalyl-CoA + Formate. Formyl-CoA + Oxalate <=> Formate + Oxalyl-CoA (R07290, EC 2.8.3.16). Catalysed by formyl-CoA transferase: APECO78_15625.
Glycolaldehyde <=> Glycolate. Glycolaldehyde + NAD+ + H2O <=> Glycolate + NADH + H+ (R01333, EC 1.2.1.21). Catalysed by lactaldehyde dehydrogenase / glycolaldehyde dehydrogenase: APECO78_10790.
Glycolate <=> Glyoxylate. Glycolate + NADP+ <=> Glyoxylate + NADPH + H+ (R00465, EC 1.1.1.79). Catalysed by glyoxylate/hydroxypyruvate/2-ketogluconate reductase: APECO78_21575; glyoxylate/hydroxypyruvate reductase: APECO78_09135.
Glycolate => Glyoxylate. Glycolate + Acceptor <=> Glyoxylate + Reduced acceptor (R00476, EC 1.1.99.14). Catalysed by glycolate dehydrogenase FAD-linked subunit: APECO78_18655; glycolate dehydrogenase FAD-binding subunit: glcE; glycolate dehydrogenase iron-sulfur subunit: glcF.
L-Glutamate => L-Glutamine. ATP + L-Glutamate + Ammonia <=> ADP + Orthophosphate + L-Glutamine (R00253, EC 6.3.1.2). Catalysed by glutamine synthetase: APECO78_00090.
Hydroxypyruvate <=> 2-Hydroxy-3-oxopropanoate (R01394, EC 5.3.1.22). Catalysed by hydroxypyruvate isomerase: APECO78_06035.
D-Glycerate <=> 2-Hydroxy-3-oxopropanoate. D-Glycerate + NAD+ <=> 2-Hydroxy-3-oxopropanoate + NADH + H+ (R01745, EC 1.1.1.60). Catalysed by 2-hydroxy-3-oxopropionate reductase: APECO78_06040, APECO78_19460.
D-Glycerate <=> 2-Hydroxy-3-oxopropanoate. D-Glycerate + NADP+ <=> 2-Hydroxy-3-oxopropanoate + NADPH + H+ (R01747, EC 1.1.1.60). Catalysed by 2-hydroxy-3-oxopropionate reductase: APECO78_06040, APECO78_19460.
D-Glycerate => 2-Phospho-D-glycerate. D-Glycerate + ATP <=> 2-Phospho-D-glycerate + ADP (R08572, EC 2.7.1.165). Catalysed by glycerate 2-kinase: APECO78_06065, APECO78_19455.
Acetate => Acetyl-CoA. ATP + Acetate + CoA <=> AMP + Diphosphate + Acetyl-CoA (R00235, EC 6.2.1.1). Catalysed by acetyl-CoA synthetase: APECO78_01260.
(R,R)-Tartaric acid <=> Oxaloacetate. (R,R)-Tartaric acid <=> Oxaloacetate + H2O (R00339, EC 4.2.1.32). Catalysed by L(+)-tartrate dehydratase alpha subunit: APECO78_19115; L(+)-tartrate dehydratase beta subunit: APECO78_19120.
4-Hydroxy-2-oxoglutarate <=> Pyruvate + Glyoxylate (R00470, EC 4.1.3.42). Catalysed by 2-dehydro-3-deoxyphosphogluconate aldolase / (4S)-4-hydroxy-2-oxoglutarate aldolase: APECO78_13065.
N-Formylderivatives => Formate. 10-Formyltetrahydrofolate + H2O <=> Formate + Tetrahydrofolate (R00944, EC 3.5.1.10). Catalysed by formyltetrahydrofolate deformylase: APECO78_10030.
Ethylene glycol <=> Glycolaldehyde. Ethylene glycol + NAD+ <=> Glycolaldehyde + NADH + H+ (R01781, EC 1.1.1.77). Catalysed by lactaldehyde reductase: APECO78_17615.
meso-Tartaric acid <=> 2-Hydroxy-3-oxosuccinate. meso-Tartaric acid + NAD+ <=> 2-Hydroxy-3-oxosuccinate + NADH + H+ (R02545, EC 1.1.1.93). Catalysed by tartrate dehydrogenase/decarboxylase / D-malate dehydrogenase: APECO78_12800.
(R,R)-Tartaric acid <=> 2-Hydroxy-3-oxosuccinate. (R,R)-Tartaric acid + NAD+ <=> 2-Hydroxy-3-oxosuccinate + NADH + H+ (R06180, EC 1.1.1.93). Catalysed by tartrate dehydrogenase/decarboxylase / D-malate dehydrogenase: APECO78_12800.

[Compounds on the reference map, across all species]
Oxygen; CO2; Ammonia; Pyruvate; Acetyl-CoA; L-Glutamate; 2-Oxoglutarate; Hydrogen peroxide; Acetate; Oxaloacetate; Glycine; Succinate; Glyoxylate; Formate; L-Glutamine; L-Serine; Succinyl-CoA; Propanoyl-CoA; Glycerone phosphate; Butanoyl-CoA; (S)-Malate; Citrate; Glycolate; Hydroxypyruvate; 3-Phospho-D-glycerate; Oxalate; D-Glycerate; Glycolaldehyde; Isocitrate; Oxalyl-CoA; Acetoacetyl-CoA; cis-Aconitate; meso-Tartaric acid; 2-Phospho-D-glycerate; (S)-Methylmalonyl-CoA; Formyl-CoA; Crotonoyl-CoA; Pentanoyl-CoA; (R,R)-Tartaric acid; Dihydroxyfumarate; 2-Phosphoglycolate; 4-Hydroxy-2-oxoglutarate; 2-Hydroxy-3-oxopropanoate; D-Ribulose 1,5-bisphosphate; (R)-Methylmalonyl-CoA; Ethylene glycol; Mesaconate; 3-Ethylmalate; 3-Oxalomalate; 3-Propylmalate; Formyl phosphate; 2-Hydroxy-3-oxoadipate; 2-Hydroxy-3-oxosuccinate; trans-2,3-Epoxysuccinate; (R)-3-Hydroxybutanoyl-CoA; L-threo-3-Methylaspartate; L-Malyl-CoA; L-erythro-3-Methylmalyl-CoA; 2-Methylfumaryl-CoA; N-Formylderivatives; (2S)-Ethylmalonyl-CoA; (2S)-Methylsuccinyl-CoA; (2R)-Ethylmalonyl-CoA; D-Ribulose 1-phosphate

This pathway is Glyoxylate and dicarboxylate metabolism - Escherichia coli APEC O78 (APEC).
KEGG pathway ecoa00630
Class: Metabolism > Carbohydrate metabolism

[Modules complete in this genome]
Glyoxylate cycle (M00012)
Glycine cleavage system (M00621)

[Related pathways]
Glycolysis / Gluconeogenesis; Citrate cycle (TCA cycle); Pentose phosphate pathway; Ascorbate and aldarate metabolism; Fatty acid degradation; Purine metabolism; Alanine, aspartate and glutamate metabolism; Glycine, serine and threonine metabolism; Pyruvate metabolism; Carbon fixation by Calvin cycle; Vitamin B6 metabolism; Nitrogen metabolism
